# beta-Lactam resistance - Chlamydia psittaci Mat116
KEGG pathway cpsa01501
Organism: Chlamydia psittaci Mat116 (Prokaryotes > Bacteria > Chlamydiota > Chlamydia)
Derived from the reference map by orthology, which does not show that the pathway is active here.
Class: Human Diseases > Drug resistance: antimicrobial

## Interactions and regulation (reference wiring, genes placed by orthology)
Key: -> activation, -| inhibition, => induced expression, =| repressed expression, --- binding, -+- dissociation, ..> indirect effect, -/- lost interaction, ... state change.
beta-Lactam antibiotics -| AO9_01945 [ftsI]
beta-Lactam antibiotics -> AO9_02820 [oppA] group (AO9_02820 [oppA], AO9_03090 [oppB], AO9_03095 [oppC], AO9_03105 [oppD], AO9_03100 [oppF]) (indirect effect)

## Genes
AO9_01945: cell division protein FtsI (penicillin-binding protein 3) [K03587; EC 3.4.16.4]
AO9_03100: oligopeptide transport system ATP-binding protein [K10823]
AO9_02820: oligopeptide transport system substrate-binding protein [K15580]
AO9_03090: oligopeptide transport system permease protein [K15581]
AO9_03095: oligopeptide transport system permease protein [K15582]
AO9_03105: oligopeptide transport system ATP-binding protein [K15583]
